One subsystem of Generated by homology with MetaCyc database (JunGeng/Microbiota-D3), a genome-scale metabolic model of Pseudocoprococcus catus: 4 reactions and 5 genes.

1. 1-deoxy-D-xylulose-5-phosphate synthase;1-deoxy-D-xylulose 5-phosphate synthase;1-deoxyxylulose-5-phosphate synthase, EC 2.2.1.7
   D-glyceraldehyde 3-phosphate + H+ + pyruvate -> CO2 + 1-deoxy-D-xylulose 5-phosphate  (system)
   Genes: WP_117528184.1 or WP_117528554.1
   Rhea 12606; KEGG R05636

2. 1-deoxy-D-xylulose 5-phosphate reductoisomerase;1-deoxy-D-ribulose 5-phosphate reductoisomerase, EC 1.1.1.267
   2-C-methyl-D-erythritol 4-phosphate + NADP+ <-> 1-deoxy-D-xylulose 5-phosphate + NADPH + H+  (system)
   Genes: WP_117528806.1
   Rhea 13720; KEGG R05688

3. 4-(cytidine 5'-diphospho)-2-C-methyl-D-erythritol kinase;4-diphosphocytidyl-2-C-methyl-D-erythritol kinase, EC 2.7.1.148
   4-(cytidine 5'-diphospho)-2-C-methyl-D-erythritol + ATP -> 2-phospho-4-(cytidine 5'-diphospho)-2-C-methyl-D-erythritol + ADP + H+  (system)
   Genes: WP_015513636.1
   Rhea 18438; KEGG R05634

4. 2-C-methyl-D-erythritol 2,4-cyclodiphosphate synthase;2C-methyl-D-erythritol 2,4-cyclodiphosphate synthase, EC 4.6.1.12
   2-phospho-4-(cytidine 5'-diphospho)-2-C-methyl-D-erythritol -> 2-C-methyl-D-erythritol-2,4-cyclodiphosphate + CMP  (system)
   Genes: WP_117528621.1
   Rhea 23865; KEGG R05637

Genes: WP_117528621.1, WP_117528184.1, WP_117528554.1, WP_117528806.1, WP_015513636.1

Subsystem: methylerythritol phosphate pathway II